Model Exported from COBRA Toolbox (emilpaulitz/PCM): Glyoxylate and dicarboxylate metabolism
Organism: an organism or community that the file does not name
9 reactions and 10 genes.

reaction | equation | compartment | EC | gene rule | PMID
Acetate:CoA ligase (AMP-forming) | Adenosine 5-triphosphate + Coenzyme A + Acetate → Diphosphate, Pyrophosphate + Adenosine 5-monophosphate + [FA0705] CoA 2:0 [Acetyl coenzyme A] | chloroplast | 6.2.1.1 | - | -
acetyl-CoA:oxaloacetate C-acetyltransferase (thioester-hydrolysing) | H2O, water + [FA0705] CoA 2:0 [Acetyl coenzyme A] + Oxaloacetate → Coenzyme A + H+, proton + Citrate | chloroplast | 2.3.3.1, 2.3.3.3, 2.3.3.5, 2.3.3.16 | - | -
L-glutamate:ferredoxin oxidoreductase (transaminating) | alpha-Ketoglutarate, 2-Oxoglutarate + Glutamine + 2 H+, proton + 2 Reduced ferredoxin → 2 Glutamate + 2 Oxidized ferredoxin | chloroplast | 1.4.7.1 | ATAre_6_2G39970 or ATAre_6_5G13010 or ATAre_6_5G51700 | -
citrate hydro-lyase (cis-aconitate-forming) | Citrate ⇌ H2O, water + cis-Aconitate | chloroplast | 4.2.1.3 | ATAre_6_2G13640 | -
isocitrate hydro-lyase (cis-aconitate-forming) | Isocitrate ⇌ H2O, water + cis-Aconitate | chloroplast | 4.2.1.3 | ATAre_6_2G13640 | -
10-formyltetrahydrofolate amidohydrolase | H2O, water + 10-Formyltetrahydrofolate → Formate + H+, proton + 5,6,7,8-Tetrahydrofolate | chloroplast | 3.5.1.10 | GRMZM2G019437_T03.CDS or GRMZM2G155626_T01.CDS or GRMZM2G019437_T01.CDS or GRMZM2G019437_T02.CDS or GRMZM2G168281_T01.CDS | -
D-glycerate:NAD+ 2-oxidoreductase | Nicotinamide adenine dinucleotide - reduced + Hydroxypyruvate → Nicotinamide adenine dinucleotide + Glycerate | chloroplast | 1.1.1.26, 1.1.1.29, 1.1.1.81 | - | -
hydrogen-peroxide:hydrogen-peroxide oxidoreductase | 2 Hydrogen peroxide → 2 H2O, water + O2, oxygen | chloroplast | 1.11.1.21, 1.11.1.6 | - | -
D-glycerate:NADP+ 2-oxidoreductase | Nicotinamide adenine dinucleotide phosphate - reduced + Hydroxypyruvate → Nicotinamide adenine dinucleotide phosphate + Glycerate | chloroplast | 1.1.1.79, 1.1.1.81 | At1g17650 | -

Genes: ATAre_6_2G39970, ATAre_6_5G13010, ATAre_6_5G51700, ATAre_6_2G13640, At1g17650, GRMZM2G019437_T03.CDS, GRMZM2G155626_T01.CDS, GRMZM2G019437_T01.CDS, GRMZM2G019437_T02.CDS, GRMZM2G168281_T01.CDS